Bile acid synthesis in Pseudomonas aeruginosa PAO1
Subsystem of pair7_40-310REF (csiro/PLUM), a genome-scale metabolic model of Pseudomonas aeruginosa PAO1. It holds 3 reactions.
The model file names no subsystems; reactions are grouped by the subsystem or pathway that their identifiers have in BiGG, VMH, KEGG or MetaCyc, so a group may be only a fragment of its pathway.

- 7 alpha-Hydroxycholesterol + NAD+ → 7alpha-Hydroxycholest-4-en-3-one + H+ + NADH in the cytosol. RE1796 (EC 1.1.1.181), no gene assigned.
- 3alpha,7alpha,12alpha-trihydroxy-5beta-cholestan-27-al + H2O + NADP+ → 3alpha,7alpha,12alpha-Trihydroxy-5beta-cholestanoate + 2 H+ + NADPH in the cytosol. RE2626, no gene assigned.
- 3alpha,7alpha-Dihydroxy-5beta-cholestane + NADP+ → 7alpha-Hydroxy-5beta-cholestan-3-one + H+ + NADPH in the cytosol. 3alpha,7alpha-Dihydroxy-5beta-cholestane:NADP+ oxidoreductase (B-specific); 3alpha,7alpha-Dihydroxy-5beta-cholestane:NADP+ oxidoreductase Bile acid biosynthesis EC:1.1.1.50, no gene assigned.